Thiamine metabolism - Helicobacter pylori Gambia94/24
KEGG pathway heg00730
Organism: Helicobacter pylori Gambia94/24 (Prokaryotes > Bacteria > Campylobacterota > Helicobacter)
Derived from the reference map by orthology, which does not show that the pathway is active here.
Class: Metabolism > Metabolism of cofactors and vitamins

## Thiamine salvage pathway, HMP/HET => TMP (module M00899, complete in this genome)
Step 1: 5-(2-Hydroxyethyl)-4-methylthiazole => 4-Methyl-5-(2-phosphooxyethyl)thiazole. ATP + 5-(2-Hydroxyethyl)-4-methylthiazole <=> ADP + 4-Methyl-5-(2-phosphooxyethyl)thiazole (R04448, EC 2.7.1.50). Catalysed by hydroxyethylthiazole kinase: HPGAM_04370.
Step 2: New starting compound: 4-Amino-5-hydroxymethyl-2-methylpyrimidine => 4-Amino-2-methyl-5-(phosphooxymethyl)pyrimidine. ATP + 4-Amino-5-hydroxymethyl-2-methylpyrimidine <=> ADP + 4-Amino-2-methyl-5-(phosphooxymethyl)pyrimidine (R03471, EC 2.7.1.49). Catalysed by hydroxymethylpyrimidine/phosphomethylpyrimidine kinase: HPGAM_04365.
Step 3: 4-Amino-2-methyl-5-(phosphooxymethyl)pyrimidine => 4-Amino-5-hydroxymethyl-2-methylpyrimidine diphosphate. ATP + 4-Amino-2-methyl-5-(phosphooxymethyl)pyrimidine <=> ADP + 4-Amino-5-hydroxymethyl-2-methylpyrimidine diphosphate (R04509, EC 2.7.4.7). Catalysed by hydroxymethylpyrimidine/phosphomethylpyrimidine kinase: HPGAM_04365.
Step 4: 4-Amino-5-hydroxymethyl-2-methylpyrimidine diphosphate + 4-Methyl-5-(2-phosphooxyethyl)thiazole => Thiamin monophosphate. 4-Amino-5-hydroxymethyl-2-methylpyrimidine diphosphate + 4-Methyl-5-(2-phosphooxyethyl)thiazole <=> Diphosphate + Thiamin monophosphate (R03223, EC 2.5.1.3). Catalysed by thiamine-phosphate pyrophosphorylase: thiE (HPGAM_04360).

## Further reactions
- 4-Amino-5-hydroxymethyl-2-methylpyrimidine diphosphate + 2-(2-Carboxy-4-methylthiazol-5-yl)ethyl phosphate => Thiamin monophosphate. 4-Amino-5-hydroxymethyl-2-methylpyrimidine diphosphate + 2-(2-Carboxy-4-methylthiazol-5-yl)ethyl phosphate <=> Thiamin monophosphate + Diphosphate + CO2 (R10712, EC 2.5.1.3). Catalysed by thiamine-phosphate pyrophosphorylase: thiE.
- Thiamine => Thiamin diphosphate. ATP + Thiamine <=> AMP + Thiamin diphosphate (R00619, EC 2.7.6.2). Catalysed by thiamine pyrophosphokinase: HPGAM_06675.
- Thiamin diphosphate => Thiamin triphosphate. Thiamin diphosphate + ADP <=> Thiamin triphosphate + AMP (R11319, EC 2.7.4.3). Catalysed by adenylate kinase: adk (HPGAM_03180).
- Thiamine => 4-Amino-5-hydroxymethyl-2-methylpyrimidine + 5-(2-Hydroxyethyl)-4-methylthiazole. Thiamine + H2O <=> 4-Amino-5-hydroxymethyl-2-methylpyrimidine + 5-(2-Hydroxyethyl)-4-methylthiazole + H+ (R02133, EC 3.5.99.2). Catalysed by thiaminase (transcriptional activator TenA): HPGAM_06655.
- 4-Amino-5-aminomethyl-2-methylpyrimidine => 4-Amino-5-hydroxymethyl-2-methylpyrimidine. 4-Amino-5-aminomethyl-2-methylpyrimidine + H2O <=> 4-Amino-5-hydroxymethyl-2-methylpyrimidine + Ammonia (R09993, EC 3.5.99.2). Catalysed by thiaminase (transcriptional activator TenA): HPGAM_06655.
- D-Glyceraldehyde 3-phosphate + Pyruvate => 1-Deoxy-D-xylulose 5-phosphate. Pyruvate + D-Glyceraldehyde 3-phosphate <=> 1-Deoxy-D-xylulose 5-phosphate + CO2 (R05636, EC 2.2.1.7). Catalysed by 1-deoxy-D-xylulose-5-phosphate synthase: HPGAM_01910.
- [Enzyme]-cysteine + L-Cysteine => [Enzyme]-S-sulfanylcysteine. [Enzyme]-cysteine + L-Cysteine <=> [Enzyme]-S-sulfanylcysteine + L-Alanine (R07460, EC 2.8.1.7). Catalysed by cysteine desulfurase: HPGAM_01255.

## Modules complete in this genome
- Thiamine salvage pathway, HMP/HET => TMP (M00899)
